Cardiolipin Biosynthesis CL(18:1(9Z)/18:2(9Z,12Z)/18:4(6Z,9Z,12Z,15Z)/18:0) (SMP0653243)

Organism: Rattus norvegicus
Category: Metabolite Pathway / Metabolic
Propagated by homology from SMP0214849

Description:
Cardiolipin (CL) is an important component of the inner mitochondrial membrane where it constitutes about 20% of the total lipid composition. It is essential for the optimal function of numerous enzymes that are involved in mitochondrial energy metabolism (Wikipedia). Cardiolipin biosynthesis occurs mainly in the mitochondria, but there also exists an alternative synthesis route for CDP-diacylglycerol that takes place in the endoplasmic reticulum. This second route may supplement this pathway. All membrane-localized enzymes are coloured dark green in the image. First, dihydroxyacetone phosphate (or glycerone phosphate) from glycolysis is used by the cytosolic enzyme glycerol-3-phosphate dehydrogenase [NAD(+)] to synthesize sn-glycerol 3-phosphate. Second, the mitochondrial outer membrane enzyme glycerol-3-phosphate acyltransferase esterifies an acyl-group to the sn-1 position of sn-glycerol 3-phosphate to form 1-acyl-sn-glycerol 3-phosphate (lysophosphatidic acid or LPA). Third, the enzyme 1-acyl-sn-glycerol-3-phosphate acyltransferase converts LPA into phosphatidic acid (PA or 1,2-diacyl-sn-glycerol 3-phosphate) by esterifying an acyl-group to the sn-2 position of the glycerol backbone. PA is then transferred to the inner mitochondrial membrane to continue cardiolipin synthesis. Fourth, magnesium-dependent phosphatidate cytidylyltransferase catalyzes the conversion of PA into CDP-diacylglycerol. Fifth, CDP-diacylglycerol--glycerol-3-phosphate 3-phosphatidyltransferase synthesizes phosphatidylglycerophosphate (PGP). Sixth, phosphatidylglycerophosphatase and protein-tyrosine phosphatase dephosphorylates PGP to form phosphatidylglycerol (PG). Last, cardiolipin synthase catalyzes the synthesis of cardiolipin by transferring a phosphatidyl group from a second CDP-diacylglycerol to PG. It requires a divalent metal cation cofactor.

References:
PMID 15057822, PMID 22673903, PMID 15489334, PMID 15632090